One subsystem of 119856.8 (emmamglass/Bacterial_Pathogens_GENRE_Database), a genome-scale metabolic model of Francisella tularensis subsp. tularensis: 45 reactions and 22 genes.
The model file names no subsystems; reactions are grouped by the subsystem or pathway that their identifiers have in BiGG, VMH, KEGG or MetaCyc, so a group may be only a fragment of its pathway.
The model names genes by KEGG entries, such as baco:OXB_1758. These are probably homologs, not this organism's own genes.

1. (3R)-3-Hydroxypalmitoyl-[acyl-carrier-protein]:NADP+ oxidoreductase, EC 1.1.1.100, 2.3.1.85, 2.3.1.86
   R-3-hydroxypalmitoyl-acyl-carrierprotein- + NADP + 2 H+ <-> 3-oxohexadecanoyl-acp + NADPH  (cytosol)
   Genes: baco:OXB_1758 or spsc:E2P86_05935 or abi:Aboo_0217 or ftr:NE061598_06615 or sfq:C7J90_08200 or ftd:AS84_1703 or ftn:FTN_1339 or lpak:GDS87_19780 or fll:EI427_03530

2. 3-oxoacyl-[acyl-carrier-protein] synthase, EC 2.3.1.179, 2.3.1.180, 2.3.1.41
   Myristoyl-ACP + Malonyl-acyl-carrierprotein- <-> CO2 + 3-oxohexadecanoyl-acp + ACP  (cytosol)
   Genes: ftw:FTW_0514

3. FabD, EC 2.3.1.39, 2.3.1.85, 2.3.1.86
   Malonyl-CoA + ACP + H+ <-> CoA + Malonyl-acyl-carrierprotein-  (cytosol)
   Genes: ftu:FTT_1374

4. 3-oxo-hexanoyl-[acyl-carrier protein] synthase, EC 2.3.1.179, 2.3.1.180, 2.3.1.41
   Butyryl-ACP + Malonyl-acyl-carrierprotein- <-> CO2 + 3-Oxohexanoyl-[acp] + ACP  (cytosol)
   Genes: ftw:FTW_0514

5. 3-Hydroxyhexanoyl-[Acyl-Carrier Protein] Reductase, EC 1.1.1.100, 2.3.1.85, 2.3.1.86
   D-3-Hydroxyhexanoyl-[acp] + NADP <-> 3-Oxohexanoyl-[acp] + NADPH  (cytosol)
   Genes: baco:OXB_1758 or spsc:E2P86_05935 or abi:Aboo_0217 or ftr:NE061598_06615 or sfq:C7J90_08200 or ftd:AS84_1703 or ftn:FTN_1339 or lpak:GDS87_19780 or fll:EI427_03530

6. 3-oxo-decanoyl-[acyl-carrier protein] synthase, EC 2.3.1.179, 2.3.1.180, 2.3.1.41
   Octanoyl-ACP + Malonyl-acyl-carrierprotein- <-> CO2 + 3-oxodecanoyl-acp + ACP  (cytosol)
   Genes: ftw:FTW_0514

7. (3R)-3-Hydroxydecanoyl-[acyl-carrier-protein]:NADP+ oxidoreductase, EC 1.1.1.100, 2.3.1.85, 2.3.1.86
   (R)-3-Hydroxydecanoyl-[acyl-carrier protein] + NADP <-> 3-oxodecanoyl-acp + NADPH + H+  (cytosol)
   Genes: baco:OXB_1758 or spsc:E2P86_05935 or abi:Aboo_0217 or ftr:NE061598_06615 or sfq:C7J90_08200 or ftd:AS84_1703 or ftn:FTN_1339 or lpak:GDS87_19780 or fll:EI427_03530

8. Beta-Ketoacyl-Acp Synthetase, EC 2.3.1.179, 2.3.1.180, 2.3.1.41
   Dodecanoyl-ACP + Malonyl-acyl-carrierprotein- <-> CO2 + 3-oxotetradecanoyl-acp + ACP  (cytosol)
   Genes: ftw:FTW_0514

9. 3-Oxo-Meristoyl-[Acyl-Carrier Protein] Reductase, EC 1.1.1.100, 2.3.1.85, 2.3.1.86
   HMA + NADP <-> 3-oxotetradecanoyl-acp + NADPH  (cytosol)
   Genes: baco:OXB_1758 or spsc:E2P86_05935 or abi:Aboo_0217 or ftr:NE061598_06615 or sfq:C7J90_08200 or ftd:AS84_1703 or ftn:FTN_1339 or lpak:GDS87_19780 or fll:EI427_03530

10. 3-oxo-octanoyl-[acyl-carrier protein] synthase, EC 2.3.1.179, 2.3.1.180, 2.3.1.41
   Hexanoyl-ACP + H+ + Malonyl-acyl-carrierprotein- <-> CO2 + 3-oxooctanoyl-acp + ACP  (cytosol)
   Genes: ftw:FTW_0514

11. (3R)-3-Hydroxyoctanoyl-[acyl-carrier-protein]:NADP+ oxidoreductase, EC 1.1.1.100, 2.3.1.85, 2.3.1.86
   (R)-3-Hydroxyoctanoyl-[acyl-carrier protein] + NADP <-> 3-oxooctanoyl-acp + NADPH + H+  (cytosol)
   Genes: baco:OXB_1758 or spsc:E2P86_05935 or abi:Aboo_0217 or ftr:NE061598_06615 or sfq:C7J90_08200 or ftd:AS84_1703 or ftn:FTN_1339 or lpak:GDS87_19780 or fll:EI427_03530

12. Acetoacetyl-[Acyl-Carrier Protein] Synthase, EC 2.3.1.179, 2.3.1.180, 2.3.1.41
   Acetyl-ACP + Malonyl-acyl-carrierprotein- <-> CO2 + Acetoacetyl-ACP + ACP  (cytosol)
   Genes: ftw:FTW_0514

13. (3R)-3-Hydroxybutanoyl-[acyl-carrier protein]:NADP+ oxidoreductase, EC 1.1.1.100, 2.3.1.85, 2.3.1.86
   (R)-3-Hydroxybutanoyl-[acyl-carrier protein] + NADP <-> Acetoacetyl-ACP + NADPH  (cytosol)
   Genes: baco:OXB_1758 or spsc:E2P86_05935 or abi:Aboo_0217 or ftr:NE061598_06615 or sfq:C7J90_08200 or ftd:AS84_1703 or ftn:FTN_1339 or lpak:GDS87_19780 or fll:EI427_03530

14. 3-oxo-dodecanoyl-[acyl-carrier protein] synthase, EC 2.3.1.179, 2.3.1.180, 2.3.1.41
   Decanoyl-ACP + Malonyl-acyl-carrierprotein- <-> CO2 + 3-oxododecanoyl-acp + ACP  (cytosol)
   Genes: ftw:FTW_0514

15. 3-Oxo-Dodecanoyl-[Acyl-Carrier Protein] Reductase, EC 1.1.1.100, 2.3.1.85, 2.3.1.86
   D-3-Hydroxydodecanoyl-[acp] + NADP <-> 3-oxododecanoyl-acp + NADPH  (cytosol)
   Genes: baco:OXB_1758 or spsc:E2P86_05935 or abi:Aboo_0217 or ftr:NE061598_06615 or sfq:C7J90_08200 or ftd:AS84_1703 or ftn:FTN_1339 or lpak:GDS87_19780 or fll:EI427_03530

16. 3-Oxoacyl-[Acyl-Carrier-Protein] Synthase Homolog, EC 2.3.1.-, 2.3.1.179, 2.3.1.41
   hexadecanoyl-acp + H+ + Malonyl-acyl-carrierprotein- <-> CO2 + ACP + 3-Oxostearoyl-[acp]  (cytosol)
   Genes: ftw:FTW_0514

17. Fatty-Acyl-Acp Hydrolase (N-C8:0), EC 3.1.2.-, 3.1.2.14
   H2O + Octanoyl-ACP <-> octanoate + H+ + ACP  (cytosol)
   Genes: dca:Desca_0508

18. Fatty-Acyl-Acp Hydrolase (N-C10:0), EC 3.1.2.-, 3.1.2.14
   H2O + Decanoyl-ACP <-> Decanoate + H+ + ACP  (cytosol)
   Genes: dca:Desca_0508

19. 3.1.2.21-RXN, EC 3.1.2.14
   H2O + Dodecanoyl-ACP <-> ddca + H+ + ACP  (cytosol)
   Genes: dca:Desca_0508

20. 3-oxoacyl-[acyl-carrier-protein] reductase, EC 1.1.1.100
   3-Oxostearoyl-[acp] + NADPH + H+ <-> 3-Hydroxystearoyl-[acp] + NADP  (cytosol)
   Genes: baco:OXB_1758 or spsc:E2P86_05935 or abi:Aboo_0217 or ftr:NE061598_06615 or sfq:C7J90_08200 or ftd:AS84_1703 or ftn:FTN_1339 or lpak:GDS87_19780 or fll:EI427_03530

21. 3-Hydroxyacyl-Thioester Dehydratase, EC 4.2.1.-
   3-Hydroxystearoyl-[acp] <-> (2E)-Octadecenoyl-[acp] + H2O  (cytosol)
   Genes: deo:CAY53_11710 or ftu:FTT_1570c

22. Trans-Octadec-2-Enoyl-[Acyl-Carrier-Protein] Reductase, EC 1.3.1.-, 1.3.1.9
   Stearoyl-[acyl-carrier protein] + NAD <-> NADH + H+ + (2E)-Octadecenoyl-[acp]  (cytosol)
   Genes: ftn:FTN_1228

23. ACCOACr, EC 6.4.1.2
   Acetyl-CoA + H2CO3 + ATP -> ADP + Phosphate + H+ + Malonyl-CoA  (cytosol)
   Genes: ftn:FTN_0563 or ftq:RO31_0402 or ftn:FTN_0564 or ftd:AS84_994

24. Fatty-Acid Synthase, EC 2.3.1.85, 2.3.1.86, 4.2.1.58
   (R)-3-Hydroxyoctanoyl-[acyl-carrier protein] <-> (2E)-Octenoyl-[acp] + H2O  (cytosol)
   Genes: deo:CAY53_11710 or ftu:FTT_1570c

25. Enoyl-[Acyl-Carrier-Protein] Reductase (Nadph) (N-C8:0), EC 1.3.1.10, 1.3.1.39, 2.3.1.85
   NADPH + H+ + (2E)-Octenoyl-[acp] <-> NADP + Octanoyl-ACP  (cytosol)
   Genes: ftn:FTN_1228

26. Trans Oct-2-Enoyl-[Acp] Reductase, EC 1.3.1.9, 2.3.1.86
   NAD + Octanoyl-ACP <-> NADH + H+ + (2E)-Octenoyl-[acp]  (cytosol)
   Genes: ftn:FTN_1228

27. Fatty-Acid Synthase, EC 2.3.1.85, 2.3.1.86, 4.2.1.58
   D-3-Hydroxyhexanoyl-[acp] <-> (2E)-Hexenoyl-[acp] + H2O  (cytosol)
   Genes: deo:CAY53_11710 or ftu:FTT_1570c

28. Enoyl-[Acyl-Carrier-Protein] Reductase (Nadph) (N-C6:0), EC 1.3.1.10, 1.3.1.39, 2.3.1.85
   NADPH + H+ + (2E)-Hexenoyl-[acp] <-> NADP + Hexanoyl-ACP  (cytosol)
   Genes: ftn:FTN_1228

29. Trans Hex-2-Enoyl-[Acp]-Reductase, EC 1.3.1.9, 2.3.1.86
   NAD + Hexanoyl-ACP <-> NADH + H+ + (2E)-Hexenoyl-[acp]  (cytosol)
   Genes: ftn:FTN_1228

30. Fatty-Acid Synthase, EC 2.3.1.85, 2.3.1.86, 4.2.1.58
   (R)-3-Hydroxydecanoyl-[acyl-carrier protein] <-> (2E)-Decenoyl-[acp] + H2O + H+  (cytosol)
   Genes: deo:CAY53_11710 or ftu:FTT_1570c

31. 2enoyl-acp reductase (c10:0), EC 1.3.1.9, 2.3.1.86
   NAD + Decanoyl-ACP <-> NADH + 2 H+ + (2E)-Decenoyl-[acp]  (cytosol)
   Genes: ftn:FTN_1228

32. Enoyl-[Acyl-Carrier-Protein] Reductase (Nadph) (N-C10:0), EC 1.3.1.10, 2.3.1.85
   NADPH + 2 H+ + (2E)-Decenoyl-[acp] <-> NADP + Decanoyl-ACP  (cytosol)
   Genes: ftn:FTN_1228

33. Crotonoyl-[Acyl-Carrier-Protein] Hydratase, EC 4.2.1.58
   (R)-3-Hydroxybutanoyl-[acyl-carrier protein] <-> But-2-enoyl-[acyl-carrier protein] + H2O  (cytosol)
   Genes: deo:CAY53_11710 or ftu:FTT_1570c

34. 2enoyl-acp reductase (c4:0), EC 1.3.1.9, 2.3.1.86
   NAD + Butyryl-ACP <-> NADH + 2 H+ + But-2-enoyl-[acyl-carrier protein]  (cytosol)
   Genes: ftn:FTN_1228

35. Enoyl-[Acyl-Carrier-Protein] Reductase (Nadph) (N-C4:0), EC 1.3.1.10
   NADPH + 2 H+ + But-2-enoyl-[acyl-carrier protein] <-> NADP + Butyryl-ACP  (cytosol)
   Genes: ftn:FTN_1228

36. Fatty-Acid Synthase, EC 2.3.1.85, 2.3.1.86, 4.2.1.58
   D-3-Hydroxydodecanoyl-[acp] <-> (2E)-Dodecenoyl-[acp] + H2O  (cytosol)
   Genes: deo:CAY53_11710 or ftu:FTT_1570c

37. Trans Dodec-2-Enoyl-[Acp] Reductase, EC 1.3.1.9, 2.3.1.86
   NAD + Dodecanoyl-ACP <-> NADH + 2 H+ + (2E)-Dodecenoyl-[acp]  (cytosol)
   Genes: ftn:FTN_1228

38. Enoyl-[Acyl-Carrier-Protein] Reductase (Nadph) (N-C12:0), EC 1.3.1.10, 1.3.1.39, 2.3.1.85
   NADPH + 2 H+ + (2E)-Dodecenoyl-[acp] <-> NADP + Dodecanoyl-ACP  (cytosol)
   Genes: ftn:FTN_1228

39. Fatty-Acid Synthase, EC 2.3.1.85, 2.3.1.86, 4.2.1.59
   HMA <-> (2E)-Tetradecenoyl-[acp] + H2O  (cytosol)
   Genes: deo:CAY53_11710 or ftu:FTT_1570c

40. C-acyltransferase(decarboxylating, oxoacyl- and enoyl-reducing), EC 1.3.1.9, 2.3.1.86
   NAD + Myristoyl-ACP <-> NADH + 2 H+ + (2E)-Tetradecenoyl-[acp]  (cytosol)
   Genes: ftn:FTN_1228

41. C-acyltransferase(decarboxylating, oxoacyl- and enoyl-reducing and, EC 1.3.1.10, 2.3.1.85
   NADP + Myristoyl-ACP <-> NADPH + 2 H+ + (2E)-Tetradecenoyl-[acp]  (cytosol)
   Genes: ftn:FTN_1228

42. Fatty-Acid Synthase, EC 2.3.1.85, 2.3.1.86, 4.2.1.61
   2 H+ + R-3-hydroxypalmitoyl-acyl-carrierprotein- <-> (2E)-Hexadecenoyl-[acp] + H2O  (cytosol)
   Genes: deo:CAY53_11710 or ftu:FTT_1570c

43. Hexadecanoyl-[Acyl-Carrier Protein:Malonyl-Coa, EC 1.3.1.10, 2.3.1.85
   NADPH + H+ + (2E)-Hexadecenoyl-[acp] <-> NADP + hexadecanoyl-acp  (cytosol)
   Genes: ftn:FTN_1228

44. 2enoyl-acp reductase (c16:0), EC 1.3.1.9, 2.3.1.86
   NAD + hexadecanoyl-acp <-> NADH + H+ + (2E)-Hexadecenoyl-[acp]  (cytosol)
   Genes: ftn:FTN_1228

45. Acyl-Coenzyme A Ligase, EC 6.2.1.3
   Palmitate + ATP + CoA -> Palmitoyl-CoA + PPi + AMP + H+  (cytosol)
   Genes: ftd:AS84_1239 or ftd:AS84_1069 or bgm:CAL15_20670

Subsystem: Fatty acid biosynthesis